# Cardiolipin Biosynthesis CL(18:1(9Z)/18:2(9Z,12Z)/16:1(9Z)/18:4(6Z,9Z,12Z,15Z)) (SMP0652996)

Organism: Rattus norvegicus
Category: Metabolite Pathway / Metabolic
Propagated by homology from SMP0214802

## Description
Cardiolipin (CL) is an important component of the inner mitochondrial membrane where it constitutes about 20% of the total lipid composition. It is essential for the optimal function of numerous enzymes that are involved in mitochondrial energy metabolism (Wikipedia). Cardiolipin biosynthesis occurs mainly in the mitochondria, but there also exists an alternative synthesis route for CDP-diacylglycerol that takes place in the endoplasmic reticulum. This second route may supplement this pathway. All membrane-localized enzymes are coloured dark green in the image. First, dihydroxyacetone phosphate (or glycerone phosphate) from glycolysis is used by the cytosolic enzyme glycerol-3-phosphate dehydrogenase [NAD(+)] to synthesize sn-glycerol 3-phosphate. Second, the mitochondrial outer membrane enzyme glycerol-3-phosphate acyltransferase esterifies an acyl-group to the sn-1 position of sn-glycerol 3-phosphate to form 1-acyl-sn-glycerol 3-phosphate (lysophosphatidic acid or LPA). Third, the enzyme 1-acyl-sn-glycerol-3-phosphate acyltransferase converts LPA into phosphatidic acid (PA or 1,2-diacyl-sn-glycerol 3-phosphate) by esterifying an acyl-group to the sn-2 position of the glycerol backbone. PA is then transferred to the inner mitochondrial membrane to continue cardiolipin synthesis. Fourth, magnesium-dependent phosphatidate cytidylyltransferase catalyzes the conversion of PA into CDP-diacylglycerol. Fifth, CDP-diacylglycerol--glycerol-3-phosphate 3-phosphatidyltransferase synthesizes phosphatidylglycerophosphate (PGP). Sixth, phosphatidylglycerophosphatase and protein-tyrosine phosphatase dephosphorylates PGP to form phosphatidylglycerol (PG). Last, cardiolipin synthase catalyzes the synthesis of cardiolipin by transferring a phosphatidyl group from a second CDP-diacylglycerol to PG. It requires a divalent metal cation cofactor.

## References
PMID 15057822, PMID 22673903, PMID 15489334, PMID 15632090